Transport in an organism or community that the file does not name (part 26 of 101)
Subsystem of modelKMX_PHO (edkerk/pcSecYeastSpecies), a genome-scale metabolic model of an organism or community that the file does not name. It holds 21476 reactions and 269 genes.
The model file names no subsystems; reactions are grouped by the subsystem or pathway that their identifiers have in BiGG, VMH, KEGG or MetaCyc, so a group may be only a fragment of its pathway.

- 2 H2O[endoplasmic reticulum] + KLMA_50573_G1M9 [endoplasmic reticulum] → 2 D-glucose[endoplasmic reticulum] + KLMA_50573_M9 [endoplasmic reticulum]. KLMA_50573_ERNG_FLIII_NG_Rot2p_complex ER Glycan trimming III, no gene assigned.
- 2 H2O[endoplasmic reticulum] + KLMA_50573_M9 [endoplasmic reticulum] → 2 D-mannose [endoplasmic reticulum] + KLMA_50573_M8 [endoplasmic reticulum]. KLMA_50573_ERNG_FLIV_NG_Mns1p_complex ER demanosylation I, no gene assigned.
- H2O[endoplasmic reticulum] + GTP [endoplasmic reticulum] + KLMA_50573_M8 [endoplasmic reticulum] → H+[endoplasmic reticulum] + GDP [endoplasmic reticulum] + phosphate [endoplasmic reticulum] + KLMA_50573_M8_COP_coated [endoplasmic reticulum]. KLMA_50573_M8_COPII_TransM_ERGL1B_sec_Sec12p_Sar1p_Sec23p_Sec24p_Bet1p_Bos1p_complex Pre budding complex forming for soluble proteins, no gene assigned.
- KLMA_50573_M8_COP_coated [endoplasmic reticulum] → KLMA 50573 M8 COP coated [cytoplasm]. KLMA_50573_M8_COPII_common_ERGLA_Sec12p_Sar1p_Sec23p_Sec24p_Erv29p COPII formation, no gene assigned.
- H2O [cytoplasm] + GTP [cytoplasm] + KLMA 50573 M8 COP coated [cytoplasm] → H+ [cytoplasm] + phosphate [cytoplasm] + GDP [cytoplasm] + KLMA 50573 M8[Golgi] [Golgi]. KLMA_50573_M8_COPII_common_ERGLA_Ypt1p_Uso1p_bug1p_Bet3p_Bet5p_Trs20p_Trs23p_Trs31p_Trs33p COPII fusion, no gene assigned.
- 8 H2O[endoplasmic reticulum] + 8 ATP [endoplasmic reticulum] + KLMA_50573_M9 [endoplasmic reticulum] → 8 H+[endoplasmic reticulum] + 8 phosphate [endoplasmic reticulum] + 8 ADP [endoplasmic reticulum] + KLMA_50573_M9_misf [endoplasmic reticulum]. KLMA 50573 M9 ERAD misfold sec Kar2p complex, no gene assigned.
- 2 H2O[endoplasmic reticulum] + KLMA_50573_M9_misf_G1 [endoplasmic reticulum] → 2 D-mannose [endoplasmic reticulum] + KLMA_50573_M9_misf_G2 [endoplasmic reticulum]. KLMA_50573_M9_ER demanosylation_s_ERAD3A_sec_Mns1p_complex, no gene assigned.
- 2 H2O[endoplasmic reticulum] + KLMA_50573_M9_misf_G2 [endoplasmic reticulum] → 2 D-mannose [endoplasmic reticulum] + KLMA_50573_M9_misf_G3 [endoplasmic reticulum]. KLMA_50573_M9_ERNG_FL_NG_Htm1p_Pdi1P complex ER demanosylation, no gene assigned.
- 80 H2O[endoplasmic reticulum] + 80 ATP [endoplasmic reticulum] + KLMA_50573_M9_misf2 [endoplasmic reticulum] → 80 H+[endoplasmic reticulum] + 80 phosphate [endoplasmic reticulum] + 80 ADP [endoplasmic reticulum] + KLMA_50573_M9_misfolding_acc [endoplasmic reticulum]. KLMA 50573 M9 cycle accumulation sec acc kar2p complex, no gene assigned.
- 8 H2O[endoplasmic reticulum] + 8 ATP [endoplasmic reticulum] + KLMA_50578 [endoplasmic reticulum] → 8 H+[endoplasmic reticulum] + 8 phosphate [endoplasmic reticulum] + 8 ADP [endoplasmic reticulum] + KLMA_50578_misf [endoplasmic reticulum]. KLMA 50578 ERAD misfold sec Kar2p complex, no gene assigned.
- 80 H2O[endoplasmic reticulum] + 80 ATP [endoplasmic reticulum] + KLMA_50578_misf2 [endoplasmic reticulum] → 80 H+[endoplasmic reticulum] + 80 phosphate [endoplasmic reticulum] + 80 ADP [endoplasmic reticulum] + KLMA_50578_misfolding_acc [endoplasmic reticulum]. KLMA 50578 cycle accumulation sec acc kar2p complex, no gene assigned.
- H2O[endoplasmic reticulum] + GTP [endoplasmic reticulum] + KLMA_50578 [endoplasmic reticulum] → H+[endoplasmic reticulum] + GDP [endoplasmic reticulum] + phosphate [endoplasmic reticulum] + KLMA_50578_COP_coated [endoplasmic reticulum]. KLMA_50578_s_COPII_normal_ERGL1A_sec_Sec12p_Sar1p_Sec23p_Sec24p_Erv29p_Bet1p_Bos1p_complex Pre budding complex forming for soluble proteins, no gene assigned.
- KLMA_50578_COP_coated [endoplasmic reticulum] → KLMA 50578 COP coated [cytoplasm]. KLMA_50578_COPII_common_ERGLA_Sec12p_Sar1p_Sec23p_Sec24p_Erv29p COPII formation, no gene assigned.
- H2O [cytoplasm] + GTP [cytoplasm] + KLMA 50578 COP coated [cytoplasm] → H+ [cytoplasm] + phosphate [cytoplasm] + GDP [cytoplasm] + KLMA_50578[Golgi] [Golgi]. KLMA_50578_COPII_common_ERGLA_Ypt1p_Uso1p_bug1p_Bet3p_Bet5p_Trs20p_Trs23p_Trs31p_Trs33p COPII fusion, no gene assigned.
- H2O[endoplasmic reticulum] + ATP [endoplasmic reticulum] + KLMA_50597 [endoplasmic reticulum] → H+[endoplasmic reticulum] + phosphate [endoplasmic reticulum] + ADP [endoplasmic reticulum] + KLMA_50597_misf [endoplasmic reticulum]. KLMA 50597 ERAD misfold sec Kar2p complex, no gene assigned.
- 10 H2O[endoplasmic reticulum] + 10 ATP [endoplasmic reticulum] + KLMA_50597_misf2 [endoplasmic reticulum] → 10 H+[endoplasmic reticulum] + 10 phosphate [endoplasmic reticulum] + 10 ADP [endoplasmic reticulum] + KLMA_50597_misfolding_acc [endoplasmic reticulum]. KLMA 50597 cycle accumulation sec acc kar2p complex, no gene assigned.
- H2O[endoplasmic reticulum] + GTP [endoplasmic reticulum] + KLMA_50597 [endoplasmic reticulum] → H+[endoplasmic reticulum] + GDP [endoplasmic reticulum] + phosphate [endoplasmic reticulum] + KLMA_50597_COP_coated [endoplasmic reticulum]. KLMA_50597_COPII_TransM_ERGL1B_sec_Sec12p_Sar1p_Sec23p_Sec24p_Bet1p_Bos1p_complex Pre budding complex forming for soluble proteins, no gene assigned.
- KLMA_50597_COP_coated [endoplasmic reticulum] → KLMA 50597 COP coated [cytoplasm]. KLMA_50597_COPII_common_ERGLA_Sec12p_Sar1p_Sec23p_Sec24p_Erv29p COPII formation, no gene assigned.
- H2O [cytoplasm] + GTP [cytoplasm] + KLMA 50597 COP coated [cytoplasm] → H+ [cytoplasm] + phosphate [cytoplasm] + GDP [cytoplasm] + KLMA_50597[Golgi] [Golgi]. KLMA_50597_COPII_common_ERGLA_Ypt1p_Uso1p_bug1p_Bet3p_Bet5p_Trs20p_Trs23p_Trs31p_Trs33p COPII fusion, no gene assigned.
- 3 H2O[endoplasmic reticulum] + KLMA_50609_G3M9 [endoplasmic reticulum] → 3 D-glucose[endoplasmic reticulum] + KLMA_50609_G2M9 [endoplasmic reticulum]. KLMA_50609_ERNG_FLI_NG_Cwh41p_complex ER Glycan trimming I, no gene assigned.
- 3 H2O[endoplasmic reticulum] + KLMA_50609_G2M9 [endoplasmic reticulum] → 3 D-glucose[endoplasmic reticulum] + KLMA_50609_G1M9 [endoplasmic reticulum]. KLMA_50609_ERNG_FLII_NG_Rot2p_complex ER Glycan trimming II, no gene assigned.
- 3 H2O[endoplasmic reticulum] + KLMA_50609_G1M9 [endoplasmic reticulum] → 3 D-glucose[endoplasmic reticulum] + KLMA_50609_M9 [endoplasmic reticulum]. KLMA_50609_ERNG_FLIII_NG_Rot2p_complex ER Glycan trimming III, no gene assigned.
- 3 H2O[endoplasmic reticulum] + KLMA_50609_M9 [endoplasmic reticulum] → 3 D-mannose [endoplasmic reticulum] + KLMA_50609_M8 [endoplasmic reticulum]. KLMA_50609_ERNG_FLIV_NG_Mns1p_complex ER demanosylation I, no gene assigned.
- H2O[endoplasmic reticulum] + GTP [endoplasmic reticulum] + KLMA_50609_M8 [endoplasmic reticulum] → H+[endoplasmic reticulum] + GDP [endoplasmic reticulum] + phosphate [endoplasmic reticulum] + KLMA_50609_M8_COP_coated [endoplasmic reticulum]. KLMA_50609_M8_COPII_TransM_ERGL1B_sec_Sec12p_Sar1p_Sec23p_Sec24p_Bet1p_Bos1p_complex Pre budding complex forming for soluble proteins, no gene assigned.
- KLMA_50609_M8_COP_coated [endoplasmic reticulum] → KLMA 50609 M8 COP coated [cytoplasm]. KLMA_50609_M8_COPII_common_ERGLA_Sec12p_Sar1p_Sec23p_Sec24p_Erv29p COPII formation, no gene assigned.
- H2O [cytoplasm] + GTP [cytoplasm] + KLMA 50609 M8 COP coated [cytoplasm] → H+ [cytoplasm] + phosphate [cytoplasm] + GDP [cytoplasm] + KLMA 50609 M8[Golgi] [Golgi]. KLMA_50609_M8_COPII_common_ERGLA_Ypt1p_Uso1p_bug1p_Bet3p_Bet5p_Trs20p_Trs23p_Trs31p_Trs33p COPII fusion, no gene assigned.
- 14 H2O[endoplasmic reticulum] + 14 ATP [endoplasmic reticulum] + KLMA_50609_M9 [endoplasmic reticulum] → 14 H+[endoplasmic reticulum] + 14 phosphate [endoplasmic reticulum] + 14 ADP [endoplasmic reticulum] + KLMA_50609_M9_misf [endoplasmic reticulum]. KLMA 50609 M9 ERAD misfold sec Kar2p complex, no gene assigned.
- 3 H2O[endoplasmic reticulum] + KLMA_50609_M9_misf_G1 [endoplasmic reticulum] → 3 D-mannose [endoplasmic reticulum] + KLMA_50609_M9_misf_G2 [endoplasmic reticulum]. KLMA_50609_M9_ER demanosylation_s_ERAD3A_sec_Mns1p_complex, no gene assigned.
- 3 H2O[endoplasmic reticulum] + KLMA_50609_M9_misf_G2 [endoplasmic reticulum] → 3 D-mannose [endoplasmic reticulum] + KLMA_50609_M9_misf_G3 [endoplasmic reticulum]. KLMA_50609_M9_ERNG_FL_NG_Htm1p_Pdi1P complex ER demanosylation, no gene assigned.
- 140 H2O[endoplasmic reticulum] + 140 ATP [endoplasmic reticulum] + KLMA_50609_M9_misf2 [endoplasmic reticulum] → 140 H+[endoplasmic reticulum] + 140 phosphate [endoplasmic reticulum] + 140 ADP [endoplasmic reticulum] + KLMA_50609_M9_misfolding_acc [endoplasmic reticulum]. KLMA 50609 M9 cycle accumulation sec acc kar2p complex, no gene assigned.
- 14 H2O[endoplasmic reticulum] + 14 ATP [endoplasmic reticulum] + KLMA_50625 [endoplasmic reticulum] → 14 H+[endoplasmic reticulum] + 14 phosphate [endoplasmic reticulum] + 14 ADP [endoplasmic reticulum] + KLMA_50625_misf [endoplasmic reticulum]. KLMA 50625 ERAD misfold sec Kar2p complex, no gene assigned.
- 140 H2O[endoplasmic reticulum] + 140 ATP [endoplasmic reticulum] + KLMA_50625_misf2 [endoplasmic reticulum] → 140 H+[endoplasmic reticulum] + 140 phosphate [endoplasmic reticulum] + 140 ADP [endoplasmic reticulum] + KLMA_50625_misfolding_acc [endoplasmic reticulum]. KLMA 50625 cycle accumulation sec acc kar2p complex, no gene assigned.
- H2O[endoplasmic reticulum] + GTP [endoplasmic reticulum] + KLMA_50625 [endoplasmic reticulum] → H+[endoplasmic reticulum] + GDP [endoplasmic reticulum] + phosphate [endoplasmic reticulum] + KLMA_50625_COP_coated [endoplasmic reticulum]. KLMA_50625_COPII_TransM_ERGL1B_sec_Sec12p_Sar1p_Sec23p_Sec24p_Bet1p_Bos1p_complex Pre budding complex forming for soluble proteins, no gene assigned.
- KLMA_50625_COP_coated [endoplasmic reticulum] → KLMA 50625 COP coated [cytoplasm]. KLMA_50625_COPII_common_ERGLA_Sec12p_Sar1p_Sec23p_Sec24p_Erv29p COPII formation, no gene assigned.
- H2O [cytoplasm] + GTP [cytoplasm] + KLMA 50625 COP coated [cytoplasm] → H+ [cytoplasm] + phosphate [cytoplasm] + GDP [cytoplasm] + KLMA_50625[Golgi] [Golgi]. KLMA_50625_COPII_common_ERGLA_Ypt1p_Uso1p_bug1p_Bet3p_Bet5p_Trs20p_Trs23p_Trs31p_Trs33p COPII fusion, no gene assigned.
- H2O[endoplasmic reticulum] + KLMA_50637_GPI_G2 [endoplasmic reticulum] → oleate [endoplasmic reticulum] + KLMA_50637_GPI_G3 [endoplasmic reticulum]. KLMA_50637_GPI_removal of the unsaturated acyl chain at the sn-2 position of diacylglycerol to form lyso-GPI_Per1p, no gene assigned.
- 2 H2O[endoplasmic reticulum] + KLMA_50637_GPI_G6_M9_misf_G1 [endoplasmic reticulum] → 2 D-mannose [endoplasmic reticulum] + KLMA_50637_GPI_G6_M9_misf_G2 [endoplasmic reticulum]. KLMA_50637_GPI_G6_M9_ER demanosylation_s_ERAD3A_sec_Mns1p_complex, no gene assigned.
- 2 H2O[endoplasmic reticulum] + KLMA_50637_GPI_G6_M9_misf_G2 [endoplasmic reticulum] → 2 D-mannose [endoplasmic reticulum] + KLMA_50637_GPI_G6_M9_misf_G3 [endoplasmic reticulum]. KLMA_50637_GPI_G6_M9_ERNG_FL_NG_Htm1p_Pdi1P complex ER demanosylation, no gene assigned.
- H2O[endoplasmic reticulum] + KLMA_50637_GPI_G6_M9_misf_G3 [endoplasmic reticulum] → 6-O-2-O-alpha-D-mannosyl-(1-2)-{alpha-D-mannosyl-2-O-((2-aminoethyl)phosphoryl)-(1-2)-alpha-D-mannosyl-(1-6)-2-O-((2-aminoethyl)phosphoryl)-alpha-D-mannosyl-(1-4)-alpha-D-glucosaminyl}-O-inositol-P-ceramide C (C26) [endoplasmic reticulum] + KLMA_50637_GPI_G6_M9_misf_G4 [endoplasmic reticulum]. KLMA 50637 GPI G6 M9 GPImisfoldII, no gene assigned.
- 140 H2O[endoplasmic reticulum] + 140 ATP [endoplasmic reticulum] + KLMA_50637_GPI_G6_M9_misf2 [endoplasmic reticulum] → 140 H+[endoplasmic reticulum] + 140 phosphate [endoplasmic reticulum] + 140 ADP [endoplasmic reticulum] + KLMA_50637_GPI_G6_M9_misfolding_acc [endoplasmic reticulum]. KLMA 50637 GPI G6 M9 cycle accumulation sec acc kar2p complex, no gene assigned.
- H2O[endoplasmic reticulum] + KLMA_60002_G3M9 [endoplasmic reticulum] → D-glucose[endoplasmic reticulum] + KLMA_60002_G2M9 [endoplasmic reticulum]. KLMA_60002_ERNG_FLI_NG_Cwh41p_complex ER Glycan trimming I, no gene assigned.
- H2O[endoplasmic reticulum] + KLMA_60002_G2M9 [endoplasmic reticulum] → D-glucose[endoplasmic reticulum] + KLMA_60002_G1M9 [endoplasmic reticulum]. KLMA_60002_ERNG_FLII_NG_Rot2p_complex ER Glycan trimming II, no gene assigned.
- H2O[endoplasmic reticulum] + KLMA_60002_G1M9 [endoplasmic reticulum] → D-glucose[endoplasmic reticulum] + KLMA_60002_M9 [endoplasmic reticulum]. KLMA_60002_ERNG_FLIII_NG_Rot2p_complex ER Glycan trimming III, no gene assigned.
- H2O[endoplasmic reticulum] + KLMA_60002_M9 [endoplasmic reticulum] → D-mannose [endoplasmic reticulum] + KLMA_60002_M8 [endoplasmic reticulum]. KLMA_60002_ERNG_FLIV_NG_Mns1p_complex ER demanosylation I, no gene assigned.
- H2O[endoplasmic reticulum] + GTP [endoplasmic reticulum] + KLMA_60002_M8 [endoplasmic reticulum] → H+[endoplasmic reticulum] + GDP [endoplasmic reticulum] + phosphate [endoplasmic reticulum] + KLMA_60002_M8_COP_coated [endoplasmic reticulum]. KLMA_60002_M8_s_COPII_normal_ERGL1A_sec_Sec12p_Sar1p_Sec23p_Sec24p_Erv29p_Bet1p_Bos1p_complex Pre budding complex forming for soluble proteins, no gene assigned.
- KLMA_60002_M8_COP_coated [endoplasmic reticulum] → KLMA 60002 M8 COP coated [cytoplasm]. KLMA_60002_M8_COPII_common_ERGLA_Sec12p_Sar1p_Sec23p_Sec24p_Erv29p COPII formation, no gene assigned.
- H2O [cytoplasm] + GTP [cytoplasm] + KLMA 60002 M8 COP coated [cytoplasm] → H+ [cytoplasm] + phosphate [cytoplasm] + GDP [cytoplasm] + KLMA 60002 M8[Golgi] [Golgi]. KLMA_60002_M8_COPII_common_ERGLA_Ypt1p_Uso1p_bug1p_Bet3p_Bet5p_Trs20p_Trs23p_Trs31p_Trs33p COPII fusion, no gene assigned.
- 13 H2O[endoplasmic reticulum] + 13 ATP [endoplasmic reticulum] + KLMA_60002_M9 [endoplasmic reticulum] → 13 H+[endoplasmic reticulum] + 13 phosphate [endoplasmic reticulum] + 13 ADP [endoplasmic reticulum] + KLMA_60002_M9_misf [endoplasmic reticulum]. KLMA 60002 M9 ERAD misfold sec Kar2p complex, no gene assigned.
- H2O[endoplasmic reticulum] + KLMA_60002_M9_misf_G1 [endoplasmic reticulum] → D-mannose [endoplasmic reticulum] + KLMA_60002_M9_misf_G2 [endoplasmic reticulum]. KLMA_60002_M9_ER demanosylation_s_ERAD3A_sec_Mns1p_complex, no gene assigned.
- H2O[endoplasmic reticulum] + KLMA_60002_M9_misf_G2 [endoplasmic reticulum] → D-mannose [endoplasmic reticulum] + KLMA_60002_M9_misf_G3 [endoplasmic reticulum]. KLMA_60002_M9_ERNG_FL_NG_Htm1p_Pdi1P complex ER demanosylation, no gene assigned.
- 130 H2O[endoplasmic reticulum] + 130 ATP [endoplasmic reticulum] + KLMA_60002_M9_misf2 [endoplasmic reticulum] → 130 H+[endoplasmic reticulum] + 130 phosphate [endoplasmic reticulum] + 130 ADP [endoplasmic reticulum] + KLMA_60002_M9_misfolding_acc [endoplasmic reticulum]. KLMA 60002 M9 cycle accumulation sec acc kar2p complex, no gene assigned.
- 2 H2O[endoplasmic reticulum] + KLMA_60009_G3M9 [endoplasmic reticulum] → 2 D-glucose[endoplasmic reticulum] + KLMA_60009_G2M9 [endoplasmic reticulum]. KLMA_60009_ERNG_FLI_NG_Cwh41p_complex ER Glycan trimming I, no gene assigned.
- 2 H2O[endoplasmic reticulum] + KLMA_60009_G2M9 [endoplasmic reticulum] → 2 D-glucose[endoplasmic reticulum] + KLMA_60009_G1M9 [endoplasmic reticulum]. KLMA_60009_ERNG_FLII_NG_Rot2p_complex ER Glycan trimming II, no gene assigned.
- 2 H2O[endoplasmic reticulum] + KLMA_60009_G1M9 [endoplasmic reticulum] → 2 D-glucose[endoplasmic reticulum] + KLMA_60009_M9 [endoplasmic reticulum]. KLMA_60009_ERNG_FLIII_NG_Rot2p_complex ER Glycan trimming III, no gene assigned.
- 2 H2O[endoplasmic reticulum] + KLMA_60009_M9 [endoplasmic reticulum] → 2 D-mannose [endoplasmic reticulum] + KLMA_60009_M8 [endoplasmic reticulum]. KLMA_60009_ERNG_FLIV_NG_Mns1p_complex ER demanosylation I, no gene assigned.
- H2O[endoplasmic reticulum] + GTP [endoplasmic reticulum] + KLMA_60009_M8 [endoplasmic reticulum] → H+[endoplasmic reticulum] + GDP [endoplasmic reticulum] + phosphate [endoplasmic reticulum] + KLMA_60009_M8_COP_coated [endoplasmic reticulum]. KLMA_60009_M8_COPII_TransM_ERGL1B_sec_Sec12p_Sar1p_Sec23p_Sec24p_Bet1p_Bos1p_complex Pre budding complex forming for soluble proteins, no gene assigned.
- KLMA_60009_M8_COP_coated [endoplasmic reticulum] → KLMA 60009 M8 COP coated [cytoplasm]. KLMA_60009_M8_COPII_common_ERGLA_Sec12p_Sar1p_Sec23p_Sec24p_Erv29p COPII formation, no gene assigned.
- H2O [cytoplasm] + GTP [cytoplasm] + KLMA 60009 M8 COP coated [cytoplasm] → H+ [cytoplasm] + phosphate [cytoplasm] + GDP [cytoplasm] + KLMA 60009 M8[Golgi] [Golgi]. KLMA_60009_M8_COPII_common_ERGLA_Ypt1p_Uso1p_bug1p_Bet3p_Bet5p_Trs20p_Trs23p_Trs31p_Trs33p COPII fusion, no gene assigned.
- 15 H2O[endoplasmic reticulum] + 15 ATP [endoplasmic reticulum] + KLMA_60009_M9 [endoplasmic reticulum] → 15 H+[endoplasmic reticulum] + 15 phosphate [endoplasmic reticulum] + 15 ADP [endoplasmic reticulum] + KLMA_60009_M9_misf [endoplasmic reticulum]. KLMA 60009 M9 ERAD misfold sec Kar2p complex, no gene assigned.
- 6-O-2-O-((2-aminoethyl)phosphoryl)-alpha-D-mannosyl-(1-2)-{alpha-D-mannosyl-2-O-((2-aminoethyl)phosphoryl)-(1-2)-alpha-D-mannosyl-(1-6)-2-O-((2-aminoethyl)phosphoryl)-alpha-D-mannosyl-(1-4)-alpha-D-glucosaminyl}-O-acyl-1-phosphatidyl-1D-myo-inositol [endoplasmic reticulum] + KLMA_30164 [endoplasmic reticulum] → H2O[endoplasmic reticulum] + KLMA_30164_GPI_G1 [endoplasmic reticulum]. KLMA_30164_GPI_the luminal part of the protein is attached to a GPI anchor via a phosphoethanolaminethe luminal part of the protein is attached to a GPI anchor via a phosphoethanolamine_GPIR_complex, no gene assigned.
- KLMA_30164_GPI_G1 [endoplasmic reticulum] → palmitate [endoplasmic reticulum membrane] + KLMA_30164_GPI_G2 [endoplasmic reticulum]. KLMA_30164_GPI_removes the acyl chain from the inositol_Bst1p, no gene assigned.
- 2 H2O[endoplasmic reticulum] + KLMA_60009_M9_misf_G1 [endoplasmic reticulum] → 2 D-mannose [endoplasmic reticulum] + KLMA_60009_M9_misf_G2 [endoplasmic reticulum]. KLMA_60009_M9_ER demanosylation_s_ERAD3A_sec_Mns1p_complex, no gene assigned.
- 2 H2O[endoplasmic reticulum] + KLMA_60009_M9_misf_G2 [endoplasmic reticulum] → 2 D-mannose [endoplasmic reticulum] + KLMA_60009_M9_misf_G3 [endoplasmic reticulum]. KLMA_60009_M9_ERNG_FL_NG_Htm1p_Pdi1P complex ER demanosylation, no gene assigned.
- 150 H2O[endoplasmic reticulum] + 150 ATP [endoplasmic reticulum] + KLMA_60009_M9_misf2 [endoplasmic reticulum] → 150 H+[endoplasmic reticulum] + 150 phosphate [endoplasmic reticulum] + 150 ADP [endoplasmic reticulum] + KLMA_60009_M9_misfolding_acc [endoplasmic reticulum]. KLMA 60009 M9 cycle accumulation sec acc kar2p complex, no gene assigned.
- 10 H2O[endoplasmic reticulum] + KLMA_60036_G3M9 [endoplasmic reticulum] → 10 D-glucose[endoplasmic reticulum] + KLMA_60036_G2M9 [endoplasmic reticulum]. KLMA_60036_ERNG_FLI_NG_Cwh41p_complex ER Glycan trimming I, no gene assigned.
- 10 H2O[endoplasmic reticulum] + KLMA_60036_G2M9 [endoplasmic reticulum] → 10 D-glucose[endoplasmic reticulum] + KLMA_60036_G1M9 [endoplasmic reticulum]. KLMA_60036_ERNG_FLII_NG_Rot2p_complex ER Glycan trimming II, no gene assigned.
- 10 H2O[endoplasmic reticulum] + KLMA_60036_G1M9 [endoplasmic reticulum] → 10 D-glucose[endoplasmic reticulum] + KLMA_60036_M9 [endoplasmic reticulum]. KLMA_60036_ERNG_FLIII_NG_Rot2p_complex ER Glycan trimming III, no gene assigned.
- 10 H2O[endoplasmic reticulum] + KLMA_60036_M9 [endoplasmic reticulum] → 10 D-mannose [endoplasmic reticulum] + KLMA_60036_M8 [endoplasmic reticulum]. KLMA_60036_ERNG_FLIV_NG_Mns1p_complex ER demanosylation I, no gene assigned.
- H2O[endoplasmic reticulum] + GTP [endoplasmic reticulum] + KLMA_60036_M8 [endoplasmic reticulum] → H+[endoplasmic reticulum] + GDP [endoplasmic reticulum] + phosphate [endoplasmic reticulum] + KLMA_60036_M8_COP_coated [endoplasmic reticulum]. KLMA_60036_M8_COPII_TransM_ERGL1B_sec_Sec12p_Sar1p_Sec23p_Sec24p_Bet1p_Bos1p_complex Pre budding complex forming for soluble proteins, no gene assigned.
- KLMA_60036_M8_COP_coated [endoplasmic reticulum] → KLMA 60036 M8 COP coated [cytoplasm]. KLMA_60036_M8_COPII_common_ERGLA_Sec12p_Sar1p_Sec23p_Sec24p_Erv29p COPII formation, no gene assigned.
- H2O [cytoplasm] + GTP [cytoplasm] + KLMA 60036 M8 COP coated [cytoplasm] → H+ [cytoplasm] + phosphate [cytoplasm] + GDP [cytoplasm] + KLMA 60036 M8[Golgi] [Golgi]. KLMA_60036_M8_COPII_common_ERGLA_Ypt1p_Uso1p_bug1p_Bet3p_Bet5p_Trs20p_Trs23p_Trs31p_Trs33p COPII fusion, no gene assigned.
- 26 H2O[endoplasmic reticulum] + 26 ATP [endoplasmic reticulum] + KLMA_60036_M9 [endoplasmic reticulum] → 26 H+[endoplasmic reticulum] + 26 phosphate [endoplasmic reticulum] + 26 ADP [endoplasmic reticulum] + KLMA_60036_M9_misf [endoplasmic reticulum]. KLMA 60036 M9 ERAD misfold sec Kar2p complex, no gene assigned.
- 10 H2O[endoplasmic reticulum] + KLMA_60036_M9_misf_G1 [endoplasmic reticulum] → 10 D-mannose [endoplasmic reticulum] + KLMA_60036_M9_misf_G2 [endoplasmic reticulum]. KLMA_60036_M9_ER demanosylation_s_ERAD3A_sec_Mns1p_complex, no gene assigned.
- 10 H2O[endoplasmic reticulum] + KLMA_60036_M9_misf_G2 [endoplasmic reticulum] → 10 D-mannose [endoplasmic reticulum] + KLMA_60036_M9_misf_G3 [endoplasmic reticulum]. KLMA_60036_M9_ERNG_FL_NG_Htm1p_Pdi1P complex ER demanosylation, no gene assigned.
- 260 H2O[endoplasmic reticulum] + 260 ATP [endoplasmic reticulum] + KLMA_60036_M9_misf2 [endoplasmic reticulum] → 260 H+[endoplasmic reticulum] + 260 phosphate [endoplasmic reticulum] + 260 ADP [endoplasmic reticulum] + KLMA_60036_M9_misfolding_acc [endoplasmic reticulum]. KLMA 60036 M9 cycle accumulation sec acc kar2p complex, no gene assigned.
- H2O[endoplasmic reticulum] + KLMA_60037_GPI_G2 [endoplasmic reticulum] → oleate [endoplasmic reticulum] + KLMA_60037_GPI_G3 [endoplasmic reticulum]. KLMA_60037_GPI_removal of the unsaturated acyl chain at the sn-2 position of diacylglycerol to form lyso-GPI_Per1p, no gene assigned.
- 7 H2O[endoplasmic reticulum] + KLMA_60037_GPI_G6_M9_misf_G1 [endoplasmic reticulum] → 7 D-mannose [endoplasmic reticulum] + KLMA_60037_GPI_G6_M9_misf_G2 [endoplasmic reticulum]. KLMA_60037_GPI_G6_M9_ER demanosylation_s_ERAD3A_sec_Mns1p_complex, no gene assigned.
- 7 H2O[endoplasmic reticulum] + KLMA_60037_GPI_G6_M9_misf_G2 [endoplasmic reticulum] → 7 D-mannose [endoplasmic reticulum] + KLMA_60037_GPI_G6_M9_misf_G3 [endoplasmic reticulum]. KLMA_60037_GPI_G6_M9_ERNG_FL_NG_Htm1p_Pdi1P complex ER demanosylation, no gene assigned.
- H2O[endoplasmic reticulum] + KLMA_60037_GPI_G6_M9_misf_G3 [endoplasmic reticulum] → 6-O-2-O-alpha-D-mannosyl-(1-2)-{alpha-D-mannosyl-2-O-((2-aminoethyl)phosphoryl)-(1-2)-alpha-D-mannosyl-(1-6)-2-O-((2-aminoethyl)phosphoryl)-alpha-D-mannosyl-(1-4)-alpha-D-glucosaminyl}-O-inositol-P-ceramide C (C26) [endoplasmic reticulum] + KLMA_60037_GPI_G6_M9_misf_G4 [endoplasmic reticulum]. KLMA 60037 GPI G6 M9 GPImisfoldII, no gene assigned.
- 560 H2O[endoplasmic reticulum] + 560 ATP [endoplasmic reticulum] + KLMA_60037_GPI_G6_M9_misf2 [endoplasmic reticulum] → 560 H+[endoplasmic reticulum] + 560 phosphate [endoplasmic reticulum] + 560 ADP [endoplasmic reticulum] + KLMA_60037_GPI_G6_M9_misfolding_acc [endoplasmic reticulum]. KLMA 60037 GPI G6 M9 cycle accumulation sec acc kar2p complex, no gene assigned.
- H2O[endoplasmic reticulum] + KLMA_60040_G3M9 [endoplasmic reticulum] → D-glucose[endoplasmic reticulum] + KLMA_60040_G2M9 [endoplasmic reticulum]. KLMA_60040_ERNG_FLI_NG_Cwh41p_complex ER Glycan trimming I, no gene assigned.
- H2O[endoplasmic reticulum] + KLMA_60040_G2M9 [endoplasmic reticulum] → D-glucose[endoplasmic reticulum] + KLMA_60040_G1M9 [endoplasmic reticulum]. KLMA_60040_ERNG_FLII_NG_Rot2p_complex ER Glycan trimming II, no gene assigned.
- H2O[endoplasmic reticulum] + KLMA_60040_G1M9 [endoplasmic reticulum] → D-glucose[endoplasmic reticulum] + KLMA_60040_M9 [endoplasmic reticulum]. KLMA_60040_ERNG_FLIII_NG_Rot2p_complex ER Glycan trimming III, no gene assigned.
- H2O[endoplasmic reticulum] + KLMA_60040_M9 [endoplasmic reticulum] → D-mannose [endoplasmic reticulum] + KLMA_60040_M8 [endoplasmic reticulum]. KLMA_60040_ERNG_FLIV_NG_Mns1p_complex ER demanosylation I, no gene assigned.
- H2O[endoplasmic reticulum] + GTP [endoplasmic reticulum] + KLMA_60040_M8 [endoplasmic reticulum] → H+[endoplasmic reticulum] + GDP [endoplasmic reticulum] + phosphate [endoplasmic reticulum] + KLMA_60040_M8_COP_coated [endoplasmic reticulum]. KLMA_60040_M8_COPII_TransM_ERGL1B_sec_Sec12p_Sar1p_Sec23p_Sec24p_Bet1p_Bos1p_complex Pre budding complex forming for soluble proteins, no gene assigned.
- KLMA_60040_M8_COP_coated [endoplasmic reticulum] → KLMA 60040 M8 COP coated [cytoplasm]. KLMA_60040_M8_COPII_common_ERGLA_Sec12p_Sar1p_Sec23p_Sec24p_Erv29p COPII formation, no gene assigned.
- H2O [cytoplasm] + GTP [cytoplasm] + KLMA 60040 M8 COP coated [cytoplasm] → H+ [cytoplasm] + phosphate [cytoplasm] + GDP [cytoplasm] + KLMA 60040 M8[Golgi] [Golgi]. KLMA_60040_M8_COPII_common_ERGLA_Ypt1p_Uso1p_bug1p_Bet3p_Bet5p_Trs20p_Trs23p_Trs31p_Trs33p COPII fusion, no gene assigned.
- 10 H2O[endoplasmic reticulum] + 10 ATP [endoplasmic reticulum] + KLMA_60040_M9 [endoplasmic reticulum] → 10 H+[endoplasmic reticulum] + 10 phosphate [endoplasmic reticulum] + 10 ADP [endoplasmic reticulum] + KLMA_60040_M9_misf [endoplasmic reticulum]. KLMA 60040 M9 ERAD misfold sec Kar2p complex, no gene assigned.
- H2O[endoplasmic reticulum] + KLMA_60040_M9_misf_G1 [endoplasmic reticulum] → D-mannose [endoplasmic reticulum] + KLMA_60040_M9_misf_G2 [endoplasmic reticulum]. KLMA_60040_M9_ER demanosylation_s_ERAD3A_sec_Mns1p_complex, no gene assigned.
- H2O[endoplasmic reticulum] + KLMA_60040_M9_misf_G2 [endoplasmic reticulum] → D-mannose [endoplasmic reticulum] + KLMA_60040_M9_misf_G3 [endoplasmic reticulum]. KLMA_60040_M9_ERNG_FL_NG_Htm1p_Pdi1P complex ER demanosylation, no gene assigned.
- 100 H2O[endoplasmic reticulum] + 100 ATP [endoplasmic reticulum] + KLMA_60040_M9_misf2 [endoplasmic reticulum] → 100 H+[endoplasmic reticulum] + 100 phosphate [endoplasmic reticulum] + 100 ADP [endoplasmic reticulum] + KLMA_60040_M9_misfolding_acc [endoplasmic reticulum]. KLMA 60040 M9 cycle accumulation sec acc kar2p complex, no gene assigned.
- H2O[endoplasmic reticulum] + KLMA_60041_G3M9 [endoplasmic reticulum] → D-glucose[endoplasmic reticulum] + KLMA_60041_G2M9 [endoplasmic reticulum]. KLMA_60041_ERNG_FLI_NG_Cwh41p_complex ER Glycan trimming I, no gene assigned.
- H2O[endoplasmic reticulum] + KLMA_60041_G2M9 [endoplasmic reticulum] → D-glucose[endoplasmic reticulum] + KLMA_60041_G1M9 [endoplasmic reticulum]. KLMA_60041_ERNG_FLII_NG_Rot2p_complex ER Glycan trimming II, no gene assigned.
- H2O[endoplasmic reticulum] + KLMA_60041_G1M9 [endoplasmic reticulum] → D-glucose[endoplasmic reticulum] + KLMA_60041_M9 [endoplasmic reticulum]. KLMA_60041_ERNG_FLIII_NG_Rot2p_complex ER Glycan trimming III, no gene assigned.
- H2O[endoplasmic reticulum] + KLMA_60041_M9 [endoplasmic reticulum] → D-mannose [endoplasmic reticulum] + KLMA_60041_M8 [endoplasmic reticulum]. KLMA_60041_ERNG_FLIV_NG_Mns1p_complex ER demanosylation I, no gene assigned.
- H2O[endoplasmic reticulum] + GTP [endoplasmic reticulum] + KLMA_60041_M8 [endoplasmic reticulum] → H+[endoplasmic reticulum] + GDP [endoplasmic reticulum] + phosphate [endoplasmic reticulum] + KLMA_60041_M8_COP_coated [endoplasmic reticulum]. KLMA_60041_M8_s_COPII_normal_ERGL1A_sec_Sec12p_Sar1p_Sec23p_Sec24p_Erv29p_Bet1p_Bos1p_complex Pre budding complex forming for soluble proteins, no gene assigned.
- KLMA_60041_M8_COP_coated [endoplasmic reticulum] → KLMA 60041 M8 COP coated [cytoplasm]. KLMA_60041_M8_COPII_common_ERGLA_Sec12p_Sar1p_Sec23p_Sec24p_Erv29p COPII formation, no gene assigned.
- H2O [cytoplasm] + GTP [cytoplasm] + KLMA 60041 M8 COP coated [cytoplasm] → H+ [cytoplasm] + phosphate [cytoplasm] + GDP [cytoplasm] + KLMA 60041 M8[Golgi] [Golgi]. KLMA_60041_M8_COPII_common_ERGLA_Ypt1p_Uso1p_bug1p_Bet3p_Bet5p_Trs20p_Trs23p_Trs31p_Trs33p COPII fusion, no gene assigned.
- 9 H2O[endoplasmic reticulum] + 9 ATP [endoplasmic reticulum] + KLMA_60041_M9 [endoplasmic reticulum] → 9 H+[endoplasmic reticulum] + 9 phosphate [endoplasmic reticulum] + 9 ADP [endoplasmic reticulum] + KLMA_60041_M9_misf [endoplasmic reticulum]. KLMA 60041 M9 ERAD misfold sec Kar2p complex, no gene assigned.
- H2O[endoplasmic reticulum] + KLMA_60041_M9_misf_G1 [endoplasmic reticulum] → D-mannose [endoplasmic reticulum] + KLMA_60041_M9_misf_G2 [endoplasmic reticulum]. KLMA_60041_M9_ER demanosylation_s_ERAD3A_sec_Mns1p_complex, no gene assigned.
- H2O[endoplasmic reticulum] + KLMA_60041_M9_misf_G2 [endoplasmic reticulum] → D-mannose [endoplasmic reticulum] + KLMA_60041_M9_misf_G3 [endoplasmic reticulum]. KLMA_60041_M9_ERNG_FL_NG_Htm1p_Pdi1P complex ER demanosylation, no gene assigned.
- 90 H2O[endoplasmic reticulum] + 90 ATP [endoplasmic reticulum] + KLMA_60041_M9_misf2 [endoplasmic reticulum] → 90 H+[endoplasmic reticulum] + 90 phosphate [endoplasmic reticulum] + 90 ADP [endoplasmic reticulum] + KLMA_60041_M9_misfolding_acc [endoplasmic reticulum]. KLMA 60041 M9 cycle accumulation sec acc kar2p complex, no gene assigned.
- H2O[endoplasmic reticulum] + KLMA_60055_G3M9 [endoplasmic reticulum] → D-glucose[endoplasmic reticulum] + KLMA_60055_G2M9 [endoplasmic reticulum]. KLMA_60055_ERNG_FLI_NG_Cwh41p_complex ER Glycan trimming I, no gene assigned.
- H2O[endoplasmic reticulum] + KLMA_60055_G2M9 [endoplasmic reticulum] → D-glucose[endoplasmic reticulum] + KLMA_60055_G1M9 [endoplasmic reticulum]. KLMA_60055_ERNG_FLII_NG_Rot2p_complex ER Glycan trimming II, no gene assigned.
- H2O[endoplasmic reticulum] + KLMA_60055_G1M9 [endoplasmic reticulum] → D-glucose[endoplasmic reticulum] + KLMA_60055_M9 [endoplasmic reticulum]. KLMA_60055_ERNG_FLIII_NG_Rot2p_complex ER Glycan trimming III, no gene assigned.
- H2O[endoplasmic reticulum] + KLMA_60055_M9 [endoplasmic reticulum] → D-mannose [endoplasmic reticulum] + KLMA_60055_M8 [endoplasmic reticulum]. KLMA_60055_ERNG_FLIV_NG_Mns1p_complex ER demanosylation I, no gene assigned.
- H2O[endoplasmic reticulum] + GTP [endoplasmic reticulum] + KLMA_60055_M8 [endoplasmic reticulum] → H+[endoplasmic reticulum] + GDP [endoplasmic reticulum] + phosphate [endoplasmic reticulum] + KLMA_60055_M8_COP_coated [endoplasmic reticulum]. KLMA_60055_M8_COPII_TransM_ERGL1B_sec_Sec12p_Sar1p_Sec23p_Sec24p_Bet1p_Bos1p_complex Pre budding complex forming for soluble proteins, no gene assigned.
- KLMA_60055_M8_COP_coated [endoplasmic reticulum] → KLMA 60055 M8 COP coated [cytoplasm]. KLMA_60055_M8_COPII_common_ERGLA_Sec12p_Sar1p_Sec23p_Sec24p_Erv29p COPII formation, no gene assigned.
- H2O [cytoplasm] + GTP [cytoplasm] + KLMA 60055 M8 COP coated [cytoplasm] → H+ [cytoplasm] + phosphate [cytoplasm] + GDP [cytoplasm] + KLMA 60055 M8[Golgi] [Golgi]. KLMA_60055_M8_COPII_common_ERGLA_Ypt1p_Uso1p_bug1p_Bet3p_Bet5p_Trs20p_Trs23p_Trs31p_Trs33p COPII fusion, no gene assigned.
- 13 H2O[endoplasmic reticulum] + 13 ATP [endoplasmic reticulum] + KLMA_60055_M9 [endoplasmic reticulum] → 13 H+[endoplasmic reticulum] + 13 phosphate [endoplasmic reticulum] + 13 ADP [endoplasmic reticulum] + KLMA_60055_M9_misf [endoplasmic reticulum]. KLMA 60055 M9 ERAD misfold sec Kar2p complex, no gene assigned.
- H2O[endoplasmic reticulum] + KLMA_60055_M9_misf_G1 [endoplasmic reticulum] → D-mannose [endoplasmic reticulum] + KLMA_60055_M9_misf_G2 [endoplasmic reticulum]. KLMA_60055_M9_ER demanosylation_s_ERAD3A_sec_Mns1p_complex, no gene assigned.
- H2O[endoplasmic reticulum] + KLMA_60055_M9_misf_G2 [endoplasmic reticulum] → D-mannose [endoplasmic reticulum] + KLMA_60055_M9_misf_G3 [endoplasmic reticulum]. KLMA_60055_M9_ERNG_FL_NG_Htm1p_Pdi1P complex ER demanosylation, no gene assigned.
- 130 H2O[endoplasmic reticulum] + 130 ATP [endoplasmic reticulum] + KLMA_60055_M9_misf2 [endoplasmic reticulum] → 130 H+[endoplasmic reticulum] + 130 phosphate [endoplasmic reticulum] + 130 ADP [endoplasmic reticulum] + KLMA_60055_M9_misfolding_acc [endoplasmic reticulum]. KLMA 60055 M9 cycle accumulation sec acc kar2p complex, no gene assigned.
- 15 H2O[endoplasmic reticulum] + 15 ATP [endoplasmic reticulum] + KLMA_60067 [endoplasmic reticulum] → 15 H+[endoplasmic reticulum] + 15 phosphate [endoplasmic reticulum] + 15 ADP [endoplasmic reticulum] + KLMA_60067_misf [endoplasmic reticulum]. KLMA 60067 ERAD misfold sec Kar2p complex, no gene assigned.
- 150 H2O[endoplasmic reticulum] + 150 ATP [endoplasmic reticulum] + KLMA_60067_misf2 [endoplasmic reticulum] → 150 H+[endoplasmic reticulum] + 150 phosphate [endoplasmic reticulum] + 150 ADP [endoplasmic reticulum] + KLMA_60067_misfolding_acc [endoplasmic reticulum]. KLMA 60067 cycle accumulation sec acc kar2p complex, no gene assigned.
- H2O[endoplasmic reticulum] + GTP [endoplasmic reticulum] + KLMA_60067 [endoplasmic reticulum] → H+[endoplasmic reticulum] + GDP [endoplasmic reticulum] + phosphate [endoplasmic reticulum] + KLMA_60067_COP_coated [endoplasmic reticulum]. KLMA_60067_COPII_TransM_ERGL1B_sec_Sec12p_Sar1p_Sec23p_Sec24p_Bet1p_Bos1p_complex Pre budding complex forming for soluble proteins, no gene assigned.
- KLMA_60067_COP_coated [endoplasmic reticulum] → KLMA 60067 COP coated [cytoplasm]. KLMA_60067_COPII_common_ERGLA_Sec12p_Sar1p_Sec23p_Sec24p_Erv29p COPII formation, no gene assigned.
- H2O [cytoplasm] + GTP [cytoplasm] + KLMA 60067 COP coated [cytoplasm] → H+ [cytoplasm] + phosphate [cytoplasm] + GDP [cytoplasm] + KLMA_60067[Golgi] [Golgi]. KLMA_60067_COPII_common_ERGLA_Ypt1p_Uso1p_bug1p_Bet3p_Bet5p_Trs20p_Trs23p_Trs31p_Trs33p COPII fusion, no gene assigned.
- 4 H2O[endoplasmic reticulum] + KLMA_60070_OG_M1_G3M9 [endoplasmic reticulum] → 4 D-glucose[endoplasmic reticulum] + KLMA_60070_OG_M1_G2M9 [endoplasmic reticulum]. KLMA_60070_OG_M1_ERNG_FLI_NG_Cwh41p_complex ER Glycan trimming I, no gene assigned.
- 4 H2O[endoplasmic reticulum] + KLMA_60070_OG_M1_G2M9 [endoplasmic reticulum] → 4 D-glucose[endoplasmic reticulum] + KLMA_60070_OG_M1_G1M9 [endoplasmic reticulum]. KLMA_60070_OG_M1_ERNG_FLII_NG_Rot2p_complex ER Glycan trimming II, no gene assigned.
- 4 H2O[endoplasmic reticulum] + KLMA_60070_OG_M1_G1M9 [endoplasmic reticulum] → 4 D-glucose[endoplasmic reticulum] + KLMA_60070_OG_M1_M9 [endoplasmic reticulum]. KLMA_60070_OG_M1_ERNG_FLIII_NG_Rot2p_complex ER Glycan trimming III, no gene assigned.
- 4 H2O[endoplasmic reticulum] + KLMA_60070_OG_M1_M9 [endoplasmic reticulum] → 4 D-mannose [endoplasmic reticulum] + KLMA_60070_OG_M1_M8 [endoplasmic reticulum]. KLMA_60070_OG_M1_ERNG_FLIV_NG_Mns1p_complex ER demanosylation I, no gene assigned.
- H2O[endoplasmic reticulum] + GTP [endoplasmic reticulum] + KLMA_60070_OG_M1_M8 [endoplasmic reticulum] → H+[endoplasmic reticulum] + GDP [endoplasmic reticulum] + phosphate [endoplasmic reticulum] + KLMA_60070_OG_M1_M8_COP_coated [endoplasmic reticulum]. KLMA_60070_OG_M1_M8_COPII_TransM_ERGL1B_sec_Sec12p_Sar1p_Sec23p_Sec24p_Bet1p_Bos1p_complex Pre budding complex forming for soluble proteins, no gene assigned.
- KLMA_60070_OG_M1_M8_COP_coated [endoplasmic reticulum] → KLMA 60070 OG M1 M8 COP coated [cytoplasm]. KLMA_60070_OG_M1_M8_COPII_common_ERGLA_Sec12p_Sar1p_Sec23p_Sec24p_Erv29p COPII formation, no gene assigned.
- H2O [cytoplasm] + GTP [cytoplasm] + KLMA 60070 OG M1 M8 COP coated [cytoplasm] → H+ [cytoplasm] + phosphate [cytoplasm] + GDP [cytoplasm] + KLMA 60070 OG M1 M8[Golgi] [Golgi]. KLMA_60070_OG_M1_M8_COPII_common_ERGLA_Ypt1p_Uso1p_bug1p_Bet3p_Bet5p_Trs20p_Trs23p_Trs31p_Trs33p COPII fusion, no gene assigned.
- 18 H2O[endoplasmic reticulum] + 18 ATP [endoplasmic reticulum] + KLMA_60070_OG_M1_M9 [endoplasmic reticulum] → 18 H+[endoplasmic reticulum] + 18 phosphate [endoplasmic reticulum] + 18 ADP [endoplasmic reticulum] + KLMA_60070_OG_M1_M9_misf [endoplasmic reticulum]. KLMA 60070 OG M1 M9 ERAD misfold sec Kar2p complex, no gene assigned.
- 6-O-2-O-((2-aminoethyl)phosphoryl)-alpha-D-mannosyl-(1-2)-{alpha-D-mannosyl-2-O-((2-aminoethyl)phosphoryl)-(1-2)-alpha-D-mannosyl-(1-6)-2-O-((2-aminoethyl)phosphoryl)-alpha-D-mannosyl-(1-4)-alpha-D-glucosaminyl}-O-acyl-1-phosphatidyl-1D-myo-inositol [endoplasmic reticulum] + KLMA_30234 [endoplasmic reticulum] → H2O[endoplasmic reticulum] + KLMA_30234_GPI_G1 [endoplasmic reticulum]. KLMA_30234_GPI_the luminal part of the protein is attached to a GPI anchor via a phosphoethanolaminethe luminal part of the protein is attached to a GPI anchor via a phosphoethanolamine_GPIR_complex, no gene assigned.
- KLMA_30234_GPI_G1 [endoplasmic reticulum] → palmitate [endoplasmic reticulum membrane] + KLMA_30234_GPI_G2 [endoplasmic reticulum]. KLMA_30234_GPI_removes the acyl chain from the inositol_Bst1p, no gene assigned.
- 4 H2O[endoplasmic reticulum] + KLMA_60070_OG_M1_M9_misf_G1 [endoplasmic reticulum] → 4 D-mannose [endoplasmic reticulum] + KLMA_60070_OG_M1_M9_misf_G2 [endoplasmic reticulum]. KLMA_60070_OG_M1_M9_ER demanosylation_s_ERAD3A_sec_Mns1p_complex, no gene assigned.
- 4 H2O[endoplasmic reticulum] + KLMA_60070_OG_M1_M9_misf_G2 [endoplasmic reticulum] → 4 D-mannose [endoplasmic reticulum] + KLMA_60070_OG_M1_M9_misf_G3 [endoplasmic reticulum]. KLMA_60070_OG_M1_M9_ERNG_FL_NG_Htm1p_Pdi1P complex ER demanosylation, no gene assigned.
- 180 H2O[endoplasmic reticulum] + 180 ATP [endoplasmic reticulum] + KLMA_60070_OG_M1_M9_misf2 [endoplasmic reticulum] → 180 H+[endoplasmic reticulum] + 180 phosphate [endoplasmic reticulum] + 180 ADP [endoplasmic reticulum] + KLMA_60070_OG_M1_M9_misfolding_acc [endoplasmic reticulum]. KLMA 60070 OG M1 M9 cycle accumulation sec acc kar2p complex, no gene assigned.
- 15 H2O[endoplasmic reticulum] + 15 ATP [endoplasmic reticulum] + KLMA_60074 [endoplasmic reticulum] → 15 H+[endoplasmic reticulum] + 15 phosphate [endoplasmic reticulum] + 15 ADP [endoplasmic reticulum] + KLMA_60074_misf [endoplasmic reticulum]. KLMA 60074 ERAD misfold sec Kar2p complex, no gene assigned.
- 150 H2O[endoplasmic reticulum] + 150 ATP [endoplasmic reticulum] + KLMA_60074_misf2 [endoplasmic reticulum] → 150 H+[endoplasmic reticulum] + 150 phosphate [endoplasmic reticulum] + 150 ADP [endoplasmic reticulum] + KLMA_60074_misfolding_acc [endoplasmic reticulum]. KLMA 60074 cycle accumulation sec acc kar2p complex, no gene assigned.